Cardiolipin Biosynthesis CL(12:0/14:0/18:1(9Z)/28:1(11Z)) (PW006302)

Organism: Saccharomyces cerevisiae S288C
Source: YMDB

Proteins:
Probable 1-acyl-sn-glycerol-3-phosphate acyltransferase (SLC1, YDL052C, P33333); Glycerol-3-phosphate O-acyltransferase 1 (GPT1, YBL011W, P32784); Glycerol-3-phosphate O-acyltransferase 2 (GPT2, YKR067W, P36148); Lysophospholipid acyltransferase (ALE1, YOR175C, Q08548); CDP-diacylglycerol--glycerol-3-phosphate 3-phosphatidyltransferase (PGS1, YCL004W, P25578); Phosphatidate cytidylyltransferase (CDS1, YBR029C, P38221); Cardiolipin synthase (CRD1, YDL142C, Q07560); Lipase 5 (TGL5, YOR081C, Q12043); Lipase 4 (TGL4, YKR089C, P36165); Phosphatidylglycerophosphatase GEP4, mitochondrial (GEP4, YHR100C, P38812); Taz1p (N1NWI7); Cld1p (N1P9W4); Mitochondrial distribution and morphology protein 35 (MDM35, YKL053C-A, O60200); Mitochondrial distribution and morphology protein 10 (MDM10, YAL010C, P18409); Maintenance of mitochondrial morphology protein 1 (MMM1, YLL006W, P41800); Mitochondrial distribution and morphology protein 34 (MDM34, YGL219C, P53083); Phosphatidate cytidylyltransferase, mitochondrial (TAM41, YGR046W, P53230); Protein UPS1, mitochondrial (UPS1, YLR193C, Q05776); Lysophosphatidic acid:oleoyl-CoA acyltransferase 1 (LOA1, YPR139C, Q06508); Mitochondrial distribution and morphology protein 12 (MDM12, YOL009C, Q92328)

Metabolites:
Coenzyme A; Glycerol 3-phosphate; Pyrophosphate; LPA(16:0/0:0); Cytidine triphosphate; Palmityl-CoA; Dihydroxyacetone phosphate; Cytidine monophosphate; NADPH; NADP; hexadec-2-enoyl-CoA; palmitoyl-CoA; hydron; water; phosphate; PA(16:0/16:1(9Z)); CL(12:0/14:0/18:1(9Z)/28:1(11Z)); 1-MLCL(0:0/12:0/14:0/18:1(9Z)); 2-MLCL(12:0/14:0/18:1(9Z)/0:0); CDP-DG(12:0/14:0); CDP-DG(18:1(9Z)/28:1(11Z)); PA(12:0/14:0); PGP(16:0/16:0); PG(16:0/16:0); Glycerone phosphate

Reactions of these enzymes among the pathway's metabolites:
1. PA(12:0/14:0) + Hydrogen Ion + Cytidine triphosphate => Pyrophosphate + CDP-DG(12:0/14:0); enzyme: Phosphatidate cytidylyltransferase (CDS1), Phosphatidate cytidylyltransferase, mitochondrial (TAM41)
2. CDP-DG(12:0/14:0) + Glycerol 3-phosphate => PGP(16:0/16:0) + Hydrogen Ion + Cytidine monophosphate; enzyme: CDP-diacylglycerol--glycerol-3-phosphate 3-phosphatidyltransferase (PGS1)
3. PGP(16:0/16:0) + water => phosphate + PG(16:0/16:0); enzyme: Phosphatidylglycerophosphatase GEP4, mitochondrial (GEP4)
4. PG(16:0/16:0) + CDP-DG(18:1(9Z)/28:1(11Z)) => Cytidine monophosphate + Hydrogen Ion + CL(12:0/14:0/18:1(9Z)/28:1(11Z)); enzyme: Cardiolipin synthase (CRD1)
5. CL(12:0/14:0/18:1(9Z)/28:1(11Z)) => 1-MLCL(0:0/12:0/14:0/18:1(9Z)); enzyme: Cld1p (N1P9W4)
6. 2-MLCL(12:0/14:0/18:1(9Z)/0:0) => CL(12:0/14:0/18:1(9Z)/28:1(11Z)); enzyme: Taz1p (N1NWI7)